Retinol metabolism in an organism or community that the file does not name
Subsystem of bigg_universe (cdanielmachado/carveme), a genome-scale metabolic model of an organism or community that the file does not name. It holds 16 reactions.
The model file names no subsystems; reactions are grouped by the subsystem or pathway that their identifiers have in BiGG, VMH, KEGG or MetaCyc, so a group may be only a fragment of its pathway.

1. Beta-carotene 15,15'-monooxygenase, EC 1.13.11.63, 1.14.99.36
   Beta-Carotene + O2 <=> 2 All-trans-Retinal  (chloroplast)

2. Bathorhodopsin isomerase (spontaneous)
   Bathorhodopsin <=> Lumirhodopsin  (eyespot)

3. Lumirhodopsin isomerase (spontaneous)
   Lumirhodopsin <=> Metarhodopsin  (eyespot)

4. Metarhodopsin hydrolase (spontaneous)
   H2O + Metarhodopsin <=> 2 H+ + All-trans-Retinal  (eyespot)

5. Retinol:NAD oxidoreductase, EC 1.1.1.1, 1.1.1.105
   H+ + Nicotinamide adenine dinucleotide - reduced + All-trans-Retinal <=> Nicotinamide adenine dinucleotide + All-trans-Retinol  (eyespot)

6. Acetyl-CoA:retinol O-acyltransferase
   Acetyl-CoA + All-trans-Retinol <=> Coenzyme A + All-trans-Retinyl acetate  (eyespot)

7. All-trans-retinyl ester isomerohydrolase (acetate-utilizing)
   H2O + All-trans-Retinyl acetate <=> Acetate + H+ + 11-cis-Retinol  (eyespot)

8. 11-cis-retinol:NAD oxidoreductase, EC 1.1.1.315
   Nicotinamide adenine dinucleotide + 11-cis-Retinol <=> H+ + Nicotinamide adenine dinucleotide - reduced + 11-cis-Retinal  (eyespot)

9. 11-cis-retinol: NADP oxidoreductase, EC 1.1.1.-
   Nicotinamide adenine dinucleotide phosphate + 11-cis-Retinol <=> H+ + Nicotinamide adenine dinucleotide phosphate - reduced + 11-cis-Retinal  (eyespot)

10. Rhodopsin retinyltransferase (spontaneous)
   2 H+ + 11-cis-Retinal <=> H2O + Rhodopsin  (eyespot)

11. Rhodopsin photoisomerase (spontaneous, light-requiring)
   1.6 Photon (451 to 526 nm, blue/green) + Rhodopsin <=> Bathorhodopsin  (eyespot)

12. Palmitoyl-CoA:retinol O-acyltransferase (cis-retinol), EC 2.3.1.76
   Palmitoyl-CoA (n-C16:0CoA) + 11-cis-Retinol <=> Coenzyme A + 11-cis-Retinyl palmitate  (eyespot)

13. All-trans-retinyl ester isomerohydrolase (palmitate-utilizing)
   H2O + All-trans-Retinyl palmitate <=> H+ + Hexadecanoate (n-C16:0) + 11-cis-Retinol  (eyespot)

14. Retinol saturase
   H+ + Nicotinamide adenine dinucleotide phosphate - reduced + All-trans-Retinol <=> All-trans-13,14-Dihydroretinol + Nicotinamide adenine dinucleotide phosphate  (eyespot)

15. Retinol: NADP oxidoreductase, EC 1.1.1.-, 1.1.1.300
   H+ + Nicotinamide adenine dinucleotide phosphate - reduced + All-trans-Retinal <=> Nicotinamide adenine dinucleotide phosphate + All-trans-Retinol  (eyespot)

16. Palmitoyl-CoA:retinol O-acyltransferase (trans-retinol), EC 2.3.1.76
   Palmitoyl-CoA (n-C16:0CoA) + All-trans-Retinol <=> Coenzyme A + All-trans-Retinyl palmitate  (eyespot)